4-methylcatechol degradation (ortho cleavage) in Pseudomonas mandelii
Subsystem of Pseudomonas_mandelii (AuReMe/HoloInteract), a genome-scale metabolic model of Pseudomonas mandelii. It holds 3 reactions and 3 genes.

- 3-methylmuconolactone -> 4-methyl-3-oxoadipate-enol-lactone in the cytosol. muconolactone Delta-isomerase, encoded by K3369_RS17525.
- 4-methyl-3-oxoadipate-enol-lactone + H2O -> 4-methyl-3-oxoadipate + H+ in the cytosol. 3-oxoadipate enol-lactonase, encoded by K3369_RS07590.
- 4-methyl-3-oxoadipyl-CoA + CoA -> (2S)-methylsuccinyl-CoA + acetyl-CoA in the cytosol. 3-oxoadipyl-CoA thiolase, encoded by K3369_RS07565.